fatty acid synthesis,MetaCyc:palmitate biosynthesis II (type II fatty acid synthase),MetaCyc:palmitate biosynthesis III in Arabidopsis thaliana
Subsystem of ArabidopsisCoreModel (emilpaulitz/PCM), a genome-scale metabolic model of Arabidopsis thaliana. It holds 4 reactions and 3 genes.

reaction | equation | compartment | EC | gene rule | PMID
long chain fatty acyl-CoA synthetase | ATP [chloroplast] + CoA [chloroplast] + [FA0101] FA 16:0 [outerChloroplastEnvelopeMembrane] → Adenosine 5-phosphate [chloroplast] + Diphosphate, Pyrophosphate [chloroplast] + [FA0705] CoA 16:0 [Palmitoyl-CoA] [outerChloroplastEnvelopeMembrane] | several | 6.2.1.3 | LACS9 [At1g77590] or LACS8 [At2g04350] or AAE16 [At3g23790] | -
long chain fatty acyl-CoA synthetase | ATP [chloroplast] + CoA [chloroplast] + [FA0101] FA 16:1(7Z) [chloroplastMembrane] → Adenosine 5-phosphate [chloroplast] + Diphosphate, Pyrophosphate [chloroplast] + [FA0705] CoA 16:1(7Z) [cis-hexadec-7-enoyl-CoA] [chloroplastMembrane] | several | 6.2.1.3 | LACS9 [At1g77590] or LACS8 [At2g04350] or AAE16 [At3g23790] | -
long chain fatty acyl-CoA synthetase | ATP [chloroplast] + CoA [chloroplast] + [FA0101] FA 16:2(7Z,10Z) [chloroplastMembrane] → Adenosine 5-phosphate [chloroplast] + Diphosphate, Pyrophosphate [chloroplast] + [FA0705] CoA 16:2(7Z,10Z) [(7Z,10Z)-Hexadecadienoyl-CoA] [chloroplastMembrane] | several | 6.2.1.3 | LACS9 [At1g77590] or LACS8 [At2g04350] or AAE16 [At3g23790] | -
long chain fatty acyl-CoA synthetase | ATP [chloroplast] + CoA [chloroplast] + [FA0101] FA 16:3(7Z,10Z,13Z) [chloroplastMembrane] → Adenosine 5-phosphate [chloroplast] + Diphosphate, Pyrophosphate [chloroplast] + [FA0705] CoA 16:3(7Z,10Z,13Z) [(7Z,10Z,13Z)-Hexadecatrienoyl-CoA] [chloroplastMembrane] | several | 6.2.1.3 | LACS9 [At1g77590] or LACS8 [At2g04350] or AAE16 [At3g23790] | -

Genes: LACS9, LACS8, AAE16